698950.3 (emmamglass/bacterialvaginosis_interactions): Phenylalanine metabolism
Organism: Gardnerella vaginalis 284V
6 reactions and 8 genes.
The model file names no subsystems; reactions are grouped by the subsystem or pathway that their identifiers have in BiGG, VMH, KEGG or MetaCyc, so a group may be only a fragment of its pathway.
The model names genes by KEGG entries, such as lagg:B0E33_10030. These are probably homologs, not this organism's own genes.

reaction | equation | compartment | EC | gene rule | PMID
rxn32389_c: 2-phenylacetamide amidohydrolase | 2-Phenylacetamide + H2O + H+ <-> PACT + NH3 | cytosol | 3.5.1.4 | lagg:B0E33_10030 or vei:Veis_0353 | -
rxn30045_c: Phenylacetate-Coa Ligase | ATP + CoA + PACT -> Phenylacetyl-CoA + PPi + AMP + 2 H+ | cytosol | 6.2.1.30 | dwd:DSCW_47150 | -
rxn38254_c: Phenylalanine Transaminase | L-Glutamate + Phenylpyruvate <-> 2-Oxoglutarate + L-Phenylalanine | cytosol | 2.6.1.1, 2.6.1.5, 2.6.1.57 | gvg:HMPREF0421_20325 or gvg:HMPREF0421_21299 | -
rxn01004_c: Phenylpyruvate keto-enol-isomerase | Phenylpyruvate <-> enol-Phenylpyruvate | cytosol | 5.3.2.1 | nop:Nos7524_1812 | -
rxn01037_c: N-Benzoylglycine amidohydrolase | Hippurate + H2O <-> Glycine + Benzoate | cytosol | 3.5.1.32 | spe:Spro_3206 | -
rxn32711_c: Acetaldehyde Dehydrogenase (Acetylating) | NAD + CoA + Acetaldehyde <-> NADH + Acetyl-CoA + H+ | cytosol | 1.2.1.10 | gvg:HMPREF0421_21285 | -